chlorophyll degradation in an organism or community that the file does not name
Subsystem of Model Exported from COBRA Toolbox (emilpaulitz/PCM), a genome-scale metabolic model of an organism or community that the file does not name. It holds 8 reactions and 3 genes.

reaction | equation | compartment | EC | gene rule | PMID
R08921: pheophorbide-a,ferredoxin:oxygen oxidoreductase (biladiene-forming) | O2, oxygen + 2 H+, proton + 2 Reduced ferredoxin + Pheophorbide a + 1.58349 prot_Q9FYC2 → 2 Oxidized ferredoxin + Red chlorophyll catabolite | chloroplast | 1.14.15.17 | At3g44880 | -
R09032: primary fluorescent chlorophyll catabolite:ferredoxin oxidoreductase | 2 Oxidized ferredoxin + Primary fluorescent chlorophyll catabolite + 23.6725 prot_Q8LDU4 → 2 H+, proton + 2 Reduced ferredoxin + Red chlorophyll catabolite | chloroplast | 1.3.7.12 | At4g37000 | -
R09032_REV: primary fluorescent chlorophyll catabolite:ferredoxin oxidoreductase (reversible) | 2 H+, proton + 2 Reduced ferredoxin + Red chlorophyll catabolite + 22.9377 prot_Q8LDU4 → 2 Oxidized ferredoxin + Primary fluorescent chlorophyll catabolite | chloroplast | 1.3.7.12 | At4g37000 | -
Tr_chlCat: Transport of primary fluorescent chlorophyll catabolite to rest of the cell | Primary fluorescent chlorophyll catabolite [chloroplast] → Primary fluorescent chlorophyll catabolite [cytosol] | several | - | - | -
R09033: chlorophyllide magnesium-lyase (pheophorbide-forming) | 4 H+, proton + Chlorophyllide a + 0.369702 prot_Q66WT5 → Magnesium_cation + Pheophorbide a | chloroplast | 4.99.1.10 | At4g11910 | -
R09033_REV: chlorophyllide magnesium-lyase (pheophorbide-forming) (reversible) | Magnesium_cation + Pheophorbide a + 6.94061 prot_Q66WT5 → 4 H+, proton + Chlorophyllide a | chloroplast | 4.99.1.10 | At4g11910 | -
R11228_REV: (reversible) | Red chlorophyll catabolite + 0.44804 prot_standard → H2O, water + Epoxypheophorbide a | chloroplast | 1.14.15.17 | - | -
R11228 | H2O, water + Epoxypheophorbide a + 0.44804 prot_standard → Red chlorophyll catabolite | chloroplast | 1.14.15.17 | - | -